# Cardiolipin Biosynthesis CL(12:0/i-14:0/i-16:0/25:0) (SMP0193793)

Organism: Homo sapiens
Category: Metabolite Pathway / Metabolic

## Description
Cardiolipin (CL) is an important component of the inner mitochondrial membrane where it constitutes about 20% of the total lipid composition. It is essential for the optimal function of numerous enzymes that are involved in mitochondrial energy metabolism (Wikipedia). Cardiolipin biosynthesis occurs mainly in the mitochondria, but there also exists an alternative synthesis route for CDP-diacylglycerol that takes place in the endoplasmic reticulum. This second route may supplement this pathway. All membrane-localized enzymes are coloured dark green in the image. First, dihydroxyacetone phosphate (or glycerone phosphate) from glycolysis is used by the cytosolic enzyme glycerol-3-phosphate dehydrogenase [NAD(+)] to synthesize sn-glycerol 3-phosphate. Second, the mitochondrial outer membrane enzyme glycerol-3-phosphate acyltransferase esterifies an acyl-group to the sn-1 position of sn-glycerol 3-phosphate to form 1-acyl-sn-glycerol 3-phosphate (lysophosphatidic acid or LPA). Third, the enzyme 1-acyl-sn-glycerol-3-phosphate acyltransferase converts LPA into phosphatidic acid (PA or 1,2-diacyl-sn-glycerol 3-phosphate) by esterifying an acyl-group to the sn-2 position of the glycerol backbone. PA is then transferred to the inner mitochondrial membrane to continue cardiolipin synthesis. Fourth, magnesium-dependent phosphatidate cytidylyltransferase catalyzes the conversion of PA into CDP-diacylglycerol. Fifth, CDP-diacylglycerol--glycerol-3-phosphate 3-phosphatidyltransferase synthesizes phosphatidylglycerophosphate (PGP). Sixth, phosphatidylglycerophosphatase and protein-tyrosine phosphatase dephosphorylates PGP to form phosphatidylglycerol (PG). Last, cardiolipin synthase catalyzes the synthesis of cardiolipin by transferring a phosphatidyl group from a second CDP-diacylglycerol to PG. It requires a divalent metal cation cofactor.

## References
PMID 16678169, PMID 21173190, PMID 22409430, PMID 16460752, PMID 24549054, PMID 7772607, PMID 14702039, PMID 17974005